A KEGG organism pathway
Organism: Saccharolobus islandicus Y.N.15.51 (Prokaryotes > Archaea > Thermoproteota > Saccharolobus) (part 2 of 2)
Projected from a reference pathway through KEGG orthologs, so not all of it need apply to this organism.

Further reactions
2-Methoxy-6-all-trans-polyprenyl-1,4-benzoquinol <=> 5-Methoxy-2-methyl-3-(all-trans-polyprenyl)benzene-1,4-diol. S-Adenosyl-L-methionine + 2-Methoxy-6-all-trans-polyprenyl-1,4-benzoquinol <=> S-Adenosyl-L-homocysteine + 5-Methoxy-2-methyl-3-(all-trans-polyprenyl)benzene-1,4-diol (R09737, EC 2.1.1.201). Catalysed by demethylmenaquinone methyltransferase / 2-methoxy-6-polyprenyl-1,4-benzoquinol methylase: YN1551_1938.
D-Fructose 6-phosphate <=> D-Mannose 6-phosphate. D-Mannose 6-phosphate <=> D-Fructose 6-phosphate (R00772, EC 5.3.1.8). Catalysed by glucose/mannose-6-phosphate isomerase: YN1551_0092.
D-Mannose 6-phosphate <=> D-Mannose 1-phosphate (R01818, EC 5.4.2.8). Catalysed by phosphomannomutase / phosphoglucomutase: YN1551_0869.
D-Mannose 1-phosphate <=> GDP-mannose. GTP + D-Mannose 1-phosphate <=> Diphosphate + GDP-mannose (R00885, EC 2.7.7.13). Catalysed by mannose-1-phosphate guanylyltransferase: YN1551_1024.
Indoleglycerol phosphate <=> Indole. Indoleglycerol phosphate <=> Indole + D-Glyceraldehyde 3-phosphate (R02340, EC 4.2.1.20). Catalysed by tryptophan synthase alpha chain: YN1551_1532; tryptophan synthase beta chain: YN1551_1531, YN1551_1779.
L-Methionine <=> S-Adenosyl-L-methionine. Orthophosphate + Diphosphate + S-Adenosyl-L-methionine <=> ATP + L-Methionine + H2O (R00177, EC 2.5.1.6). Catalysed by S-adenosylmethionine synthetase: YN1551_0861.
L-Aspartate 4-semialdehyde <=> (2S,4S)-4-Hydroxy-2,3,4,5-tetrahydrodipicolinate. L-Aspartate 4-semialdehyde + Pyruvate <=> (2S,4S)-4-Hydroxy-2,3,4,5-tetrahydrodipicolinate + H2O (R10147, EC 4.3.3.7). Catalysed by 4-hydroxy-tetrahydrodipicolinate synthase: YN1551_0084, YN1551_0448, YN1551_0484.
3-Methyl-2-oxobutanoic acid <=> 2-Dehydropantoate. 5,10-Methylenetetrahydrofolate + 3-Methyl-2-oxobutanoic acid + H2O <=> Tetrahydrofolate + 2-Dehydropantoate (R01226, EC 2.1.2.11). Catalysed by 3-methyl-2-oxobutanoate hydroxymethyltransferase: YN1551_2797.
alpha-Carotene <=> Zeinoxanthin. alpha-Carotene + 2 Reduced ferredoxin + H+ + Oxygen <=> Zeinoxanthin + 2 Oxidized ferredoxin + H2O (R07530, EC 1.14.15.24). Catalysed by beta-carotene 3-hydroxylase: YN1551_0909.
Canthaxanthin <=> Phoenicoxanthin. Canthaxanthin + 2 Reduced ferredoxin + H+ + Oxygen <=> Phoenicoxanthin + 2 Oxidized ferredoxin + H2O (R07568, EC 1.14.15.24). Catalysed by beta-carotene 3-hydroxylase: YN1551_0909.
Phoenicoxanthin <=> Astaxanthin. Phoenicoxanthin + 2 Reduced ferredoxin + H+ + Oxygen <=> Astaxanthin + 2 Oxidized ferredoxin + H2O (R07572, EC 1.14.15.24). Catalysed by beta-carotene 3-hydroxylase: YN1551_0909.
L-Arogenate <=> L-Phenylalanine. L-Arogenate <=> L-Phenylalanine + H2O + CO2 (R00691, EC 4.2.1.51). Catalysed by prephenate dehydratase: YN1551_0951.
Acetyl-CoA <=> Malonyl-CoA. ATP + Acetyl-CoA + HCO3- <=> ADP + Orthophosphate + Malonyl-CoA (R00742, EC 6.4.1.2). Catalysed by acetyl-CoA/propionyl-CoA carboxylase: YN1551_2862; acetyl-CoA/propionyl-CoA carboxylase: YN1551_2860; biotin carboxyl carrier protein: YN1551_2861.
Acetate <=> Acetyl-CoA. ATP + Acetate + CoA <=> AMP + Diphosphate + Acetyl-CoA (R00235, EC 6.2.1.1). Catalysed by acetyl-CoA synthetase: YN1551_0033, YN1551_0311, YN1551_1859, YN1551_1878, YN1551_2023, YN1551_2027, YN1551_2356, YN1551_2368.
Propanoyl-CoA + Acetyl-CoA <=> 2-Methylacetoacetyl-CoA. Propanoyl-CoA + Acetyl-CoA <=> CoA + 2-Methylacetoacetyl-CoA (R00927, EC 2.3.1.16). Catalysed by acetyl-CoA acyltransferase: YN1551_2896.
Malonyl-CoA <=> Dodecanoyl-[acyl-carrier protein]. Malonyl-CoA + Acetyl-CoA <=> Dodecanoyl-[acyl-carrier protein] (R11671). Catalysed by 3-oxoacyl-[acyl-carrier protein] reductase: YN1551_0086, YN1551_0100, YN1551_1614, YN1551_2899.
L-Aspartate <=> Oxaloacetate. L-Aspartate + 2-Oxoglutarate <=> Oxaloacetate + L-Glutamate (R00355, EC 2.6.1.1). Catalysed by aspartate aminotransferase: YN1551_1538.
Glycerone phosphate <=> sn-Glycerol 1-phosphate. sn-Glycerol 1-phosphate + NAD+ <=> Glycerone phosphate + NADH + H+ (R05679, EC 1.1.1.261). Catalysed by glycerol-1-phosphate dehydrogenase [NAD(P)+]: YN1551_1465.
sn-Glycerol 1-phosphate <=> 3-(O-Geranylgeranyl)-sn-glycerol 1-phosphate. Geranylgeranyl diphosphate + sn-Glycerol 1-phosphate <=> Diphosphate + 3-(O-Geranylgeranyl)-sn-glycerol 1-phosphate (R04158, EC 2.5.1.41). Catalysed by phosphoglycerol geranylgeranyltransferase: YN1551_0965.
3-(O-Geranylgeranyl)-sn-glycerol 1-phosphate <=> 2,3-Bis-(O-geranylgeranyl)-sn-glycerol 1-phosphate. Geranylgeranyl diphosphate + 3-(O-Geranylgeranyl)-sn-glycerol 1-phosphate <=> Diphosphate + 2,3-Bis-(O-geranylgeranyl)-sn-glycerol 1-phosphate (R04520, EC 2.5.1.42). Catalysed by geranylgeranylglycerol-phosphate geranylgeranyltransferase: YN1551_1283.
2,3-Bis-(O-geranylgeranyl)-sn-glycerol 1-phosphate <=> CDP-2,3-bis-(O-geranylgeranyl)-sn-glycerol. CTP + 2,3-Bis-(O-geranylgeranyl)-sn-glycerol 1-phosphate <=> Diphosphate + CDP-2,3-bis-(O-geranylgeranyl)-sn-glycerol (R08966, EC 2.7.7.67). Catalysed by CDP-2,3-bis-(O-geranylgeranyl)-sn-glycerol synthase: YN1551_1483.
Glycerone phosphate <=> sn-Glycerol 1-phosphate. sn-Glycerol 1-phosphate + NADP+ <=> Glycerone phosphate + NADPH + H+ (R05680, EC 1.1.1.261). Catalysed by glycerol-1-phosphate dehydrogenase [NAD(P)+]: YN1551_1465.
Pyruvate <=> Phosphoenolpyruvate. ATP + Pyruvate + H2O <=> AMP + Phosphoenolpyruvate + Orthophosphate (R00199, EC 2.7.9.2). Catalysed by pyruvate, water dikinase: YN1551_1527.
Pyruvate <=> Phosphoenolpyruvate. ATP + Pyruvate <=> ADP + Phosphoenolpyruvate (R00200, EC 2.7.1.40). Catalysed by pyruvate kinase: YN1551_1621.
Pyruvate <=> Acetyl-CoA. Pyruvate + CoA + NAD+ <=> Acetyl-CoA + CO2 + NADH + H+ (R00209, EC 1.2.1.104). Catalysed by dihydrolipoyl dehydrogenase: YN1551_1757, YN1551_2049, YN1551_3112; pyruvate dehydrogenase E2 component (dihydrolipoyllysine-residue acetyltransferase): YN1551_2054.
Pyruvate <=> Acetyl-CoA. 2 Reduced ferredoxin + Acetyl-CoA + CO2 + 2 H+ <=> 2 Oxidized ferredoxin + Pyruvate + CoA (R01196, EC 1.2.7.1, 1.2.7.11). Catalysed by pyruvate ferredoxin oxidoreductase alpha subunit: YN1551_0158, YN1551_2710; pyruvate ferredoxin oxidoreductase beta subunit: YN1551_0157, YN1551_2682, YN1551_2711; pyruvate ferredoxin oxidoreductase delta subunit: YN1551_0159, YN1551_2680, YN1551_2709; pyruvate ferredoxin oxidoreductase gamma subunit: YN1551_0160, YN1551_2679; 2-oxoglutarate/2-oxoacid ferredoxin oxidoreductase subunit alpha: YN1551_0267; 2-oxoglutarate/2-oxoacid ferredoxin oxidoreductase subunit beta: YN1551_0268.
Oxaloacetate <=> Phosphoenolpyruvate. GTP + Oxaloacetate <=> GDP + Phosphoenolpyruvate + CO2 (R00431, EC 4.1.1.32). Catalysed by phosphoenolpyruvate carboxykinase (GTP): YN1551_2639.
Oxaloacetate <=> Phosphoenolpyruvate. ITP + Oxaloacetate <=> IDP + Phosphoenolpyruvate + CO2 (R00726, EC 4.1.1.32). Catalysed by phosphoenolpyruvate carboxykinase (GTP): YN1551_2639.
4-Coumarate <=> 4-Hydroxystyrene. 4-Coumarate <=> 4-Hydroxystyrene + CO2 (R02952, EC 4.1.1.102). Catalysed by flavin prenyltransferase: YN1551_1142.
L-Tyrosine <=> 3-(4-Hydroxyphenyl)pyruvate. L-Tyrosine + 2-Oxoglutarate <=> 3-(4-Hydroxyphenyl)pyruvate + L-Glutamate (R00734, EC 2.6.1.1, 2.6.1.9). Catalysed by aspartate aminotransferase: YN1551_1538; histidinol-phosphate aminotransferase: YN1551_1154, YN1551_1292.
Geranylgeranyl diphosphate <=> all-trans-Hexaprenyl diphosphate. Geranylgeranyl diphosphate + 2 Isopentenyl diphosphate <=> all-trans-Hexaprenyl diphosphate + 2 Diphosphate (R09246, EC 2.5.1.82). Catalysed by hexaprenyl diphosphate synthase: YN1551_2745.
Menaquinone <=> Menaquinol. Menaquinone + H+ + NADH <=> Menaquinol + NAD+ (R02964, EC 1.6.5.2). Catalysed by NAD(P)H dehydrogenase (quinone): YN1551_0565.
Phylloquinol <=> Phylloquinone. Phylloquinone + NADH + H+ <=> Phylloquinol + NAD+ (R03816, EC 1.6.5.2). Catalysed by NAD(P)H dehydrogenase (quinone): YN1551_0565.
2-Oxoglutarate <=> Succinyl-CoA. 2 Reduced ferredoxin + Succinyl-CoA + CO2 + 2 H+ <=> 2 Oxidized ferredoxin + 2-Oxoglutarate + CoA (R01197, EC 1.2.7.11, 1.2.7.3). Catalysed by 2-oxoglutarate/2-oxoacid ferredoxin oxidoreductase subunit alpha: YN1551_0267; 2-oxoglutarate/2-oxoacid ferredoxin oxidoreductase subunit beta: YN1551_0268.
2-Oxoglutarate <=> Succinyl-CoA. 2-Oxoglutarate + CoA + NAD+ <=> Succinyl-CoA + CO2 + NADH + H+ (R08549, EC 1.2.1.105). Catalysed by dihydrolipoyl dehydrogenase: YN1551_1757, YN1551_2049, YN1551_3112.
Heme <=> Heme O. Heme + H2O + trans,trans-Farnesyl diphosphate <=> Heme O + Diphosphate (R07411, EC 2.5.1.141). Catalysed by heme o synthase: YN1551_1352.
3-Phospho-D-glycerate <=> 3-Phospho-D-glyceroyl phosphate. ATP + 3-Phospho-D-glycerate <=> ADP + 3-Phospho-D-glyceroyl phosphate (R01512, EC 2.7.2.3). Catalysed by phosphoglycerate kinase: YN1551_1252.
3-Phospho-D-glycerate <=> 3-Phosphonooxypyruvate. 3-Phospho-D-glycerate + NAD+ <=> 3-Phosphonooxypyruvate + NADH + H+ (R01513, EC 1.1.1.95). Catalysed by D-3-phosphoglycerate dehydrogenase / 2-oxoglutarate reductase: YN1551_1547.
L-Serine <=> Pyruvate. L-Serine <=> Pyruvate + Ammonia (R00220, EC 4.3.1.19). Catalysed by threonine dehydratase: YN1551_0952.
2-(2'-Methylthio)ethylmalic acid <=> 3-(2'-Methylthio)ethylmalic acid (R08620, EC 4.2.1.170). Catalysed by 3-isopropylmalate/(R)-2-methylmalate dehydratase large subunit: YN1551_2867.
L-Homocysteine <=> L-Methionine. 5-Methyltetrahydropteroyltri-L-glutamate + L-Homocysteine <=> Tetrahydropteroyltri-L-glutamate + L-Methionine (R04405, EC 2.1.1.14). Catalysed by 5-methyltetrahydropteroyltriglutamate--homocysteine methyltransferase: YN1551_1113, YN1551_1114.
D-Glycerate <=> 2-Phospho-D-glycerate. D-Glycerate + ATP <=> 2-Phospho-D-glycerate + ADP (R08572, EC 2.7.1.165). Catalysed by glycerate 2-kinase: YN1551_1361.
2-Phospho-D-glycerate <=> Phosphoenolpyruvate. 2-Phospho-D-glycerate <=> Phosphoenolpyruvate + H2O (R00658, EC 4.2.1.11). Catalysed by enolase 1/2/3: YN1551_1555.
2-Phospho-D-glycerate <=> 3-Phospho-D-glycerate (R01518, EC 5.4.2.11, 5.4.2.12). Catalysed by 2,3-bisphosphoglycerate-dependent phosphoglycerate mutase: YN1551_0053; 2,3-bisphosphoglycerate-independent phosphoglycerate mutase: YN1551_1123.
Ammonia <=> L-Glutamine. L-Glutamine + H2O <=> L-Glutamate + Ammonia (R00256, EC 3.5.1.2, 6.3.5.5). Catalysed by carbamoyl-phosphate synthase large subunit: YN1551_1339; carbamoyl-phosphate synthase small subunit: YN1551_1338; phosphoribosylformylglycinamidine synthase subunit PurQ / glutaminase: YN1551_1328.
L-Proline <=> (S)-1-Pyrroline-5-carboxylate. L-Proline + NAD+ <=> (S)-1-Pyrroline-5-carboxylate + NADH + H+ (R01248, EC 1.5.1.2). Catalysed by pyrroline-5-carboxylate reductase: YN1551_1200.
L-Proline <=> (S)-1-Pyrroline-5-carboxylate. L-Proline + NADP+ <=> (S)-1-Pyrroline-5-carboxylate + NADPH + H+ (R01251, EC 1.5.1.2). Catalysed by pyrroline-5-carboxylate reductase: YN1551_1200.
ADP <=> ATP. ATP + H2O <=> ADP + Orthophosphate (R00086, EC 3.6.1.15). Catalysed by nucleoside-triphosphatase: YN1551_3158.
ADP <=> ATP. ATP + NDP <=> ADP + Nucleoside triphosphate (R00331, EC 2.7.4.6). Catalysed by nucleoside-diphosphate kinase: YN1551_0936.
S-Adenosylmethioninamine + Putrescine <=> Spermidine. S-Adenosylmethioninamine + Putrescine <=> 5'-Methylthioadenosine + Spermidine (R01920, EC 2.5.1.16). Catalysed by spermidine synthase: YN1551_1461.
sn-Glycerol 3-phosphate <=> Glycerone phosphate. sn-Glycerol 3-phosphate + FAD <=> Glycerone phosphate + FADH2 (R00848, EC 1.1.5.3). Catalysed by glycerol-3-phosphate dehydrogenase: YN1551_2922; glycerol-3-phosphate dehydrogenase subunit C: YN1551_3032.
2-Polyprenyl-6-methoxy-1,4-benzoquinone <=> 2-Polyprenyl-3-methyl-6-methoxy-1,4-benzoquinone. 2-Polyprenyl-6-methoxy-1,4-benzoquinone + S-Adenosyl-L-methionine <=> 2-Polyprenyl-3-methyl-6-methoxy-1,4-benzoquinone + S-Adenosyl-L-homocysteine (R08774). Catalysed by demethylmenaquinone methyltransferase / 2-methoxy-6-polyprenyl-1,4-benzoquinol methylase: YN1551_1938.
D-Fructose 1,6-bisphosphate <=> Glycerone phosphate + D-Glyceraldehyde 3-phosphate (R01068, EC 4.1.2.13). Catalysed by fructose 1,6-bisphosphate aldolase/phosphatase: YN1551_0991; fructose-bisphosphate aldolase, class I: YN1551_0651.
D-Glyceraldehyde 3-phosphate <=> Glycerone phosphate (R01015, EC 5.3.1.1). Catalysed by triosephosphate isomerase (TIM): YN1551_3085.
D-Glyceraldehyde 3-phosphate <=> 3-Phospho-D-glyceroyl phosphate. D-Glyceraldehyde 3-phosphate + Orthophosphate + NAD+ <=> 3-Phospho-D-glyceroyl phosphate + NADH + H+ (R01061, EC 1.2.1.59). Catalysed by glyceraldehyde-3-phosphate dehydrogenase (NAD(P)+) (phosphorylating): YN1551_1251.
D-Glyceraldehyde 3-phosphate <=> 3-Phospho-D-glyceroyl phosphate. D-Glyceraldehyde 3-phosphate + Orthophosphate + NADP+ <=> 3-Phospho-D-glyceroyl phosphate + NADPH + H+ (R01063, EC 1.2.1.59). Catalysed by glyceraldehyde-3-phosphate dehydrogenase (NAD(P)+) (phosphorylating): YN1551_1251.
D-Glyceraldehyde 3-phosphate + D-Fructose 6-phosphate <=> D-Erythrose 4-phosphate + D-Xylulose 5-phosphate. D-Fructose 6-phosphate + D-Glyceraldehyde 3-phosphate <=> D-Erythrose 4-phosphate + D-Xylulose 5-phosphate (R01067, EC 2.2.1.1). Catalysed by transketolase: YN1551_1007, YN1551_1008.
D-Glyceraldehyde 3-phosphate + Sedoheptulose 7-phosphate <=> D-Xylulose 5-phosphate + D-Ribose 5-phosphate. Sedoheptulose 7-phosphate + D-Glyceraldehyde 3-phosphate <=> D-Ribose 5-phosphate + D-Xylulose 5-phosphate (R01641, EC 2.2.1.1). Catalysed by transketolase: YN1551_1007, YN1551_1008.
D-Ribose 5-phosphate <=> 5-Phospho-alpha-D-ribose 1-diphosphate. ATP + D-Ribose 5-phosphate <=> AMP + 5-Phospho-alpha-D-ribose 1-diphosphate (R01049, EC 2.7.6.1). Catalysed by ribose-phosphate pyrophosphokinase: YN1551_1679.
D-Ribose 5-phosphate <=> D-Ribulose 5-phosphate (R01056, EC 5.3.1.6). Catalysed by ribose 5-phosphate isomerase A: YN1551_1619.
D-Fructose 6-phosphate <=> D-Fructose 1,6-bisphosphate. D-Fructose 1,6-bisphosphate + H2O <=> D-Fructose 6-phosphate + Orthophosphate (R00762, EC 3.1.3.11). Catalysed by fructose 1,6-bisphosphate aldolase/phosphatase: YN1551_0991.
L-2-Aminoadipate <=> 2-Oxoadipate. L-2-Aminoadipate + 2-Oxoglutarate <=> 2-Oxoadipate + L-Glutamate (R01939, EC 2.6.1.39). Catalysed by 2-aminoadipate transaminase: YN1551_0773.
2-Oxoadipate <=> Glutaryl-CoA. 2-Oxoadipate + CoA + NAD+ <=> Glutaryl-CoA + CO2 + NADH + H+ (R01933, EC 1.2.1.-). Catalysed by dihydrolipoyl dehydrogenase: YN1551_1757, YN1551_2049, YN1551_3112.
Indole <=> L-Tryptophan. L-Serine + Indole <=> L-Tryptophan + H2O (R00674, EC 4.2.1.20). Catalysed by tryptophan synthase alpha chain: YN1551_1532; tryptophan synthase beta chain: YN1551_1531, YN1551_1779.
S-Adenosyl-L-methionine <=> S-Adenosylmethioninamine. S-Adenosyl-L-methionine + H+ <=> S-Adenosylmethioninamine + CO2 (R00178, EC 4.1.1.50). Catalysed by S-adenosylmethionine decarboxylase: YN1551_1244, YN1551_1286.
L-Arginine <=> L-Citrulline. L-Arginine + H2O <=> L-Citrulline + Ammonia (R00552, EC 3.5.3.6). Catalysed by arginine deiminase: YN1551_1781.
Agmatine <=> Putrescine. Agmatine + H2O <=> Putrescine + Urea (R01157, EC 3.5.3.11). Catalysed by agmatinase: YN1551_1149.
Propanoyl-CoA <=> (S)-Methylmalonyl-CoA. ATP + Propanoyl-CoA + HCO3- <=> ADP + Orthophosphate + (S)-Methylmalonyl-CoA (R01859, EC 6.4.1.3). Catalysed by acetyl-CoA/propionyl-CoA carboxylase: YN1551_2862; acetyl-CoA/propionyl-CoA carboxylase: YN1551_2860; biotin carboxyl carrier protein: YN1551_2861.
Prephenate <=> 3-(4-Hydroxyphenyl)pyruvate. Prephenate + NAD+ <=> 3-(4-Hydroxyphenyl)pyruvate + CO2 + NADH + H+ (R01728, EC 1.3.1.12). Catalysed by chorismate mutase / prephenate dehydrogenase: YN1551_1009.
Isocitrate <=> Oxalosuccinate. Isocitrate + NADP+ <=> Oxalosuccinate + NADPH + H+ (R01899, EC 1.1.1.42). Catalysed by isocitrate dehydrogenase: YN1551_3171.
Oxalosuccinate <=> 2-Oxoglutarate. Oxalosuccinate <=> 2-Oxoglutarate + CO2 (R00268, EC 1.1.1.42). Catalysed by isocitrate dehydrogenase: YN1551_3171.
(S)-Malate <=> Fumarate. (S)-Malate <=> Fumarate + H2O (R01082, EC 4.2.1.2). Catalysed by fumarate hydratase, class II: YN1551_1709.
D-Glucose 1-phosphate <=> alpha-D-Glucose 6-phosphate (R00959, EC 5.4.2.2). Catalysed by phosphomannomutase / phosphoglucomutase: YN1551_0869.
alpha-D-Glucose 6-phosphate <=> beta-D-Glucose 6-phosphate (R02739, EC 5.3.1.9). Catalysed by glucose/mannose-6-phosphate isomerase: YN1551_0092.
alpha-D-Glucose 6-phosphate <=> beta-D-Fructose 6-phosphate (R02740, EC 5.3.1.9). Catalysed by glucose/mannose-6-phosphate isomerase: YN1551_0092.
alpha-D-Glucose 6-phosphate <=> D-Fructose 6-phosphate (R13199, EC 5.3.1.9). Catalysed by glucose/mannose-6-phosphate isomerase: YN1551_0092.
D-Glucose 1-phosphate <=> D-Glucose 6-phosphate (R08639, EC 5.4.2.2). Catalysed by phosphomannomutase / phosphoglucomutase: YN1551_0869.
D-Glucose <=> D-Glucono-1,5-lactone. D-Glucose + NADP+ <=> D-Glucono-1,5-lactone + NADPH + H+ (R07147, EC 1.1.1.359). Catalysed by aldose 1-dehydrogenase [NAD(P)+]: YN1551_0407, YN1551_0458, YN1551_0633.
D-Glucose 6-phosphate <=> D-Fructose 6-phosphate (R00771, EC 5.3.1.9). Catalysed by glucose/mannose-6-phosphate isomerase: YN1551_0092.
D-Glucose 6-phosphate <=> 1D-myo-Inositol 3-phosphate (R07324, EC 5.5.1.4). Catalysed by myo-inositol-1-phosphate synthase: YN1551_1038, YN1551_1529.
1D-myo-Inositol 3-phosphate <=> myo-Inositol. 1D-myo-Inositol 3-phosphate + H2O <=> myo-Inositol + Orthophosphate (R01187, EC 3.1.3.25). Catalysed by myo-inositol-1(or 4)-monophosphatase: YN1551_2817.
Starch <=> Maltose + Dextrin. Starch <=> Dextrin + Maltose (R02112, EC 3.2.1.1). Catalysed by alpha-amylase: YN1551_1627.
Maltodextrin <=> Maltose. Maltodextrin + H2O <=> Maltose (R11262, EC 3.2.1.1). Catalysed by alpha-amylase: YN1551_1627.
alpha,alpha-Trehalose <=> D-Glucose. alpha,alpha-Trehalose + H2O <=> 2 D-Glucose (R00010, EC 3.2.1.28). Catalysed by alpha,alpha-trehalase: YN1551_0142, YN1551_0155.
O-Succinyl-L-homoserine <=> Succinate + L-Cystathionine. O-Succinyl-L-homoserine + L-Cysteine <=> L-Cystathionine + Succinate (R03260, EC 2.5.1.48). Catalysed by cystathionine gamma-synthase: YN1551_2771.
Succinate <=> Succinyl-CoA. ATP + Succinate + CoA <=> ADP + Orthophosphate + Succinyl-CoA (R00405, EC 6.2.1.5). Catalysed by succinyl-CoA synthetase alpha subunit: YN1551_2883; succinyl-CoA synthetase beta subunit: YN1551_2884.
Succinate <=> Fumarate. Quinone + Succinate <=> Hydroquinone + Fumarate (R02164, EC 1.3.5.1). Catalysed by succinate dehydrogenase flavoprotein subunit: YN1551_2759; succinate dehydrogenase iron-sulfur subunit: YN1551_2760; succinate dehydrogenase cytochrome b subunit: YN1551_2761; succinate dehydrogenase subunit D: YN1551_2762.
L-Threonine <=> 2-Oxobutanoate. L-Threonine <=> 2-Oxobutanoate + Ammonia (R00996, EC 4.3.1.19). Catalysed by threonine dehydratase: YN1551_0952.
Links Echinenone and 3'-Hydroxyechinenone. Echinenone + 2 Reduced ferredoxin + H+ + Oxygen <=> 3'-Hydroxyechinenone + 2 Oxidized ferredoxin + H2O (R07561, EC 1.14.15.24). Catalysed by beta-carotene 3-hydroxylase: YN1551_0909.
Links 3'-Hydroxyechinenone and Adonixanthin. 3'-Hydroxyechinenone + 2 Reduced ferredoxin + H+ + Oxygen <=> Adonixanthin + 2 Oxidized ferredoxin + H2O (R07569, EC 1.14.15.24). Catalysed by beta-carotene 3-hydroxylase: YN1551_0909.
Echinenone <=> 3-Hydroxyechinenone. Echinenone + 2 Reduced ferredoxin + H+ + Oxygen <=> 3-Hydroxyechinenone + 2 Oxidized ferredoxin + H2O (R07562, EC 1.14.15.24). Catalysed by beta-carotene 3-hydroxylase: YN1551_0909.
3-Hydroxyechinenone <=> Adonixanthin. 3-Hydroxyechinenone + 2 Reduced ferredoxin + H+ + Oxygen <=> Adonixanthin + 2 Oxidized ferredoxin + H2O (R07570, EC 1.14.15.24). Catalysed by beta-carotene 3-hydroxylase: YN1551_0909.
Penicillin <=> 6-Aminopenicillanate. Penicillin + H2O <=> Carboxylate + 6-Aminopenicillanate (R02170, EC 3.5.1.11). Catalysed by penicillin G amidase: YN1551_1840.
Aminofructose 6-phosphate <=> Iminoerythrose 4-phosphate. Aminofructose 6-phosphate + D-Ribose 5-phosphate <=> Iminoerythrose 4-phosphate + Sedoheptulose 7-phosphate (R06590, EC 2.2.1.1). Catalysed by transketolase: YN1551_1007, YN1551_1008.
AMP <=> ADP. ATP + AMP <=> 2 ADP (R00127, EC 2.7.4.3). Catalysed by adenylate kinase: YN1551_1404; adenylate kinase: YN1551_1167.
L-Asparagine <=> L-Aspartate. L-Asparagine + H2O <=> L-Aspartate + Ammonia (R00485, EC 3.5.1.1). Catalysed by L-asparaginase / beta-aspartyl-peptidase: YN1551_2750.
Sulfate <=> Adenylyl sulfate. ATP + Sulfate <=> Diphosphate + Adenylyl sulfate (R00529, EC 2.7.7.4). Catalysed by sulfate adenylyltransferase: YN1551_0341.
Ethanol <=> Acetaldehyde. Ethanol + NAD+ <=> Acetaldehyde + NADH + H+ (R00754, EC 1.1.1.1). Catalysed by alcohol dehydrogenase: YN1551_2663; alcohol dehydrogenase, propanol-preferring: YN1551_2663, YN1551_2043, YN1551_2640, YN1551_2900.
5-Phosphoribosylamine <=> 5-Phospho-alpha-D-ribose 1-diphosphate. 5-Phosphoribosylamine + Diphosphate + L-Glutamate <=> L-Glutamine + 5-Phospho-alpha-D-ribose 1-diphosphate + H2O (R01072, EC 2.4.2.14). Catalysed by amidophosphoribosyltransferase: YN1551_1330, YN1551_1331.
Butanoyl-CoA <=> Crotonoyl-CoA. Butanoyl-CoA + FAD <=> FADH2 + Crotonoyl-CoA (R01175, EC 1.3.8.7). Catalysed by acyl-CoA dehydrogenase: YN1551_0557.
alpha-D-Glucose <=> beta-D-Glucose (R01602, EC 5.1.3.3). Catalysed by aldose 1-epimerase: YN1551_0147.
Bilirubin beta-diglucuronide <=> D-Urobilinogen. Bilirubin beta-diglucuronide + 2 H2O + 3 Reduced acceptor <=> D-Urobilinogen + 2 D-Glucuronate + 3 Acceptor (R04979, EC 3.2.1.31). Catalysed by beta-glucuronidase: YN1551_0450.
(R,R)-Butane-2,3-diol <=> (R)-Acetoin. (R,R)-Butane-2,3-diol + NAD+ <=> (R)-Acetoin + NADH + H+ (R02946, EC 1.1.1.4). Catalysed by (R,R)-butanediol dehydrogenase / meso-butanediol dehydrogenase / diacetyl reductase: YN1551_2960.
(S)-3-Hydroxybutanoyl-CoA <=> Crotonoyl-CoA. (S)-3-Hydroxybutanoyl-CoA <=> Crotonoyl-CoA + H2O (R03026, EC 4.2.1.150, 4.2.1.17). Catalysed by enoyl-CoA hydratase: YN1551_3051; short-chain-enoyl-CoA hydratase: YN1551_2086.
(S)-2-Methylbutanoyl-CoA <=> 2-Methylbut-2-enoyl-CoA. (S)-2-Methylbutanoyl-CoA + Acceptor <=> 2-Methylbut-2-enoyl-CoA + Reduced acceptor (R03172, EC 1.3.8.7). Catalysed by acyl-CoA dehydrogenase: YN1551_0557.
5-Phosphoribosylamine <=> 5'-Phosphoribosylglycinamide. ATP + 5-Phosphoribosylamine + Glycine <=> ADP + Orthophosphate + 5'-Phosphoribosylglycinamide (R04144, EC 6.3.4.13). Catalysed by phosphoribosylamine---glycine ligase: YN1551_1332.
5'-Phosphoribosyl-N-formylglycinamide <=> 2-(Formamido)-N1-(5'-phosphoribosyl)acetamidine. ATP + 5'-Phosphoribosyl-N-formylglycinamide + L-Glutamine + H2O <=> ADP + Orthophosphate + 2-(Formamido)-N1-(5'-phosphoribosyl)acetamidine + L-Glutamate (R04463, EC 6.3.5.3). Catalysed by phosphoribosylformylglycinamidine synthase subunit PurS: YN1551_1327; phosphoribosylformylglycinamidine synthase subunit PurQ / glutaminase: YN1551_1328; phosphoribosylformylglycinamidine synthase subunit PurL: YN1551_1329.
2-(Formamido)-N1-(5'-phosphoribosyl)acetamidine <=> Aminoimidazole ribotide. ATP + 2-(Formamido)-N1-(5'-phosphoribosyl)acetamidine <=> ADP + Orthophosphate + Aminoimidazole ribotide (R04208, EC 6.3.3.1). Catalysed by phosphoribosylformylglycinamidine cyclo-ligase: YN1551_1333.
Aminoimidazole ribotide <=> 5-Carboxyamino-1-(5-phospho-D-ribosyl)imidazole. ATP + Aminoimidazole ribotide + HCO3- <=> ADP + Orthophosphate + 5-Carboxyamino-1-(5-phospho-D-ribosyl)imidazole (R07404, EC 6.3.4.18). Catalysed by 5-(carboxyamino)imidazole ribonucleotide synthase: YN1551_1702.
5-Carboxyamino-1-(5-phospho-D-ribosyl)imidazole <=> 1-(5-Phospho-D-ribosyl)-5-amino-4-imidazolecarboxylate (R07405, EC 5.4.99.18). Catalysed by 5-(carboxyamino)imidazole ribonucleotide mutase: YN1551_1701.
1-(5-Phospho-D-ribosyl)-5-amino-4-imidazolecarboxylate <=> 1-(5'-Phosphoribosyl)-5-amino-4-(N-succinocarboxamide)-imidazole. ATP + 1-(5-Phospho-D-ribosyl)-5-amino-4-imidazolecarboxylate + L-Aspartate <=> ADP + Orthophosphate + 1-(5'-Phosphoribosyl)-5-amino-4-(N-succinocarboxamide)-imidazole (R04591, EC 6.3.2.6). Catalysed by phosphoribosylaminoimidazole-succinocarboxamide synthase: YN1551_1326.
1-(5'-Phosphoribosyl)-5-amino-4-(N-succinocarboxamide)-imidazole <=> 1-(5'-Phosphoribosyl)-5-amino-4-imidazolecarboxamide. 1-(5'-Phosphoribosyl)-5-amino-4-(N-succinocarboxamide)-imidazole <=> Fumarate + 1-(5'-Phosphoribosyl)-5-amino-4-imidazolecarboxamide (R04559, EC 4.3.2.2). Catalysed by adenylosuccinate lyase: YN1551_0945.
1-(5'-Phosphoribosyl)-5-amino-4-imidazolecarboxamide <=> 1-(5'-Phosphoribosyl)-5-formamido-4-imidazolecarboxamide. Formate + ATP + 1-(5'-Phosphoribosyl)-5-amino-4-imidazolecarboxamide <=> ADP + Orthophosphate + 1-(5'-Phosphoribosyl)-5-formamido-4-imidazolecarboxamide (R06975, EC 6.3.4.23). Catalysed by 5-formaminoimidazole-4-carboxamide-1-(beta)-D-ribofuranosyl 5'-monophosphate synthetase: YN1551_0946, YN1551_0947.
5'-Phosphoribosylglycinamide <=> 5'-Phosphoribosyl-N-formylglycinamide. Formate + ATP + 5'-Phosphoribosylglycinamide <=> ADP + Orthophosphate + 5'-Phosphoribosyl-N-formylglycinamide (R06974, EC 6.3.1.21). Catalysed by phosphoribosylglycinamide formyltransferase 2: YN1551_0700.
(2S,3S)-3-Hydroxy-2-methylbutanoyl-CoA <=> 2-Methylbut-2-enoyl-CoA. (2S,3S)-3-Hydroxy-2-methylbutanoyl-CoA <=> 2-Methylbut-2-enoyl-CoA + H2O (R04204, EC 4.2.1.17). Catalysed by enoyl-CoA hydratase: YN1551_3051.
2-Octaprenyl-6-methoxy-1,4-benzoquinone <=> 2-Octaprenyl-3-methyl-6-methoxy-1,4-benzoquinone. 2-Octaprenyl-6-methoxy-1,4-benzoquinone + S-Adenosyl-L-methionine <=> 2-Octaprenyl-3-methyl-6-methoxy-1,4-benzoquinone + S-Adenosyl-L-homocysteine (R04990). Catalysed by demethylmenaquinone methyltransferase / 2-methoxy-6-polyprenyl-1,4-benzoquinol methylase: YN1551_1938.
meso-2,3-Butanediol <=> (S)-Acetoin. meso-2,3-Butanediol + NAD+ <=> (S)-Acetoin + NADH + H+ (R10504, EC 1.1.1.-). Catalysed by (R,R)-butanediol dehydrogenase / meso-butanediol dehydrogenase / diacetyl reductase: YN1551_2960.
UDP-glucose <=> D-Glucose 1-phosphate. UTP + D-Glucose 1-phosphate <=> Diphosphate + UDP-glucose (R00289, EC 2.7.7.9). Catalysed by UTP--glucose-1-phosphate uridylyltransferase: YN1551_2333, YN1551_2406.
Sucrose <=> D-Fructose. Sucrose + H2O <=> D-Fructose + D-Glucose (R00801, EC 3.2.1.20). Catalysed by alpha-glucosidase: YN1551_0466.
Links UDP-glucose and UDP-6-sulfoquinovose. UDP-glucose + Sulfite <=> UDP-6-sulfoquinovose + H2O (R05775, EC 3.13.1.1). Catalysed by UDP-sulfoquinovose synthase: YN1551_3093.
Prephytoene diphosphate <=> all-trans-Phytoene + Diphosphate (R07270, EC 2.5.1.32). Catalysed by 15-cis-phytoene synthase: YN1551_0908.
Enzyme N6-(dihydrolipoyl)lysine + NAD+ <=> Enzyme N6-(lipoyl)lysine + NADH + H+ (R07618, EC 1.8.1.4). Catalysed by dihydrolipoyl dehydrogenase: YN1551_1757, YN1551_2049, YN1551_3112.

Other genes on the map
YN1551_0812: acetylglutamate kinase [K05828; EC 2.7.2.17, 2.7.2.19]
YN1551_0811: N-acetyl-gamma-glutamyl-phosphate reductase [K05829; EC 1.2.1.103, 1.2.1.106]
YN1551_0816: acetylornithine and succinylornithineamino transferase [K05830; EC 2.6.1.118, 2.6.1.124]

The pathway described above: Biosynthesis of secondary metabolites - Saccharolobus islandicus Y.N.15.51
KEGG pathway sin01110

Modules complete in this genome
Shikimate pathway, phosphoenolpyruvate + erythrose-4P => chorismate (M00022)
Tryptophan biosynthesis, chorismate => tryptophan (M00023)
C10-C20 isoprenoid biosynthesis, bacteria (M00364)
C10-C20 isoprenoid biosynthesis, archaea (M00365)
Glyoxylate cycle (M00012)
Threonine biosynthesis, aspartate => homoserine => threonine (M00018)
C5 isoprenoid biosynthesis, mevalonate pathway (M00095)
Lycopene biosynthesis, geranylgeranyl-PP => lycopene (M00097)
Leucine biosynthesis, 2-oxoisovalerate => 2-oxoisocaproate (M00432)
dTDP-L-Rha biosynthesis, Glc-1P => dTDP-L-Rha (M00793)
